One subsystem of SRR9220153.asm1 (Gibbons-Lab/2021_microbiome_course_data), a genome-scale metabolic model of an organism or community that the file does not name: 4 reactions and 3 genes.
The model file names no subsystems; reactions are grouped by the subsystem or pathway that their identifiers have in BiGG, VMH, KEGG or MetaCyc, so a group may be only a fragment of its pathway.

reaction | equation | compartment | EC | gene rule | PMID
Galactose-6-phosphate isomerase | D-Galactose 6-phosphate <-> D-Tagatose 6-phosphate | cytosol | - | k141_49_110 | -
CT6PT | CTP + D-Tagatose 6-phosphate -> CDP + H+ + D-Tagatose 1,6-biphosphate | cytosol | - | k141_11_18 | -
UT6PT | D-Tagatose 6-phosphate + UTP -> H+ + D-Tagatose 1,6-biphosphate + UDP | cytosol | - | k141_11_18 | -
Galactose 1 phosphate uridylyltransferase | Alpha-D-Galactose 1-phosphate + H+ + UTP <-> Diphosphate + UDPgalactose | cytosol | 2.7.7.10, 2.7.7.64 | k141_294_124 | -

Genes: k141_11_18, k141_49_110, k141_294_124

Subsystem: Galactose metabolism